One subsystem of output_orthofinder_from_CFT073 (PaulineGHG/aucomana), a genome-scale metabolic model of an organism or community that the file does not name: 5 reactions and 6 genes.

- a 5-methyltetrahydrofolate + NAD(P)+ <-> a 5,10-methylenetetrahydrofolate + NAD(P)H + H+ in the cytosol. 5,10-methylenetetrahydrofolate reductase, encoded by EC042_4317.
- glycine + a tetrahydrofolate + NAD+ <-> a 5,10-methylenetetrahydrofolate + ammonium + CO2 + NADH in the cytosol. Glycine cleavage system H protein, encoded by EC042_3115.
- L-serine + a tetrahydrofolate <-> a 5,10-methylenetetrahydrofolate + glycine + H2O in the cytosol. Serine hydroxymethyltransferase, encoded by EC042_2755.
- an N10-formyltetrahydrofolate + H2O -> a tetrahydrofolate + formate + H+ in the cytosol. Formyltetrahydrofolate deformylase, encoded by EC042_1288.
- L-homocysteine + a 5-methyltetrahydrofolate -> L-methionine + a tetrahydrofolate in the cytosol. 5-methyltetrahydrofolate--homocysteine methyltransferase, encoded by EC042_4381 and EC042_0756.

Genes: EC042_4317, EC042_1288, EC042_3115, EC042_2755, EC042_4381, EC042_0756

Subsystem: folate transformations I